target_model_Cluster34_linaridin_t1pks (kaist-sbml/gem): Methionine Metabolism
Organism: an organism or community that the file does not name
17 reactions and 16 genes.

- Hydrogen sulfide + O-Acetyl-L-homoserine <-> Acetate + L-Homocysteine + H+ in the cytoplasm. O-acetylhomoserine (thiol)-lyase, encoded by SAP1_RS36375 or SAP1_RS17170.
- O-Acetyl-L-homoserine + L-Cysteine <-> Acetate + H+ + L-Cystathionine in the cytoplasm. cystathionine gamma-synthase, encoded by SAP1_RS36375 or SAP1_RS17170.
- H2O + S-Adenosyl-L-homocysteine <-> L-Homocysteine + Adenosine in the cytoplasm. adenosylhomocysteinase, encoded by SAP1_RS26125.
- L-Homocysteine + S-Adenosyl-L-methionine -> S-Adenosyl-L-homocysteine + H+ + L-Methionine in the cytoplasm. homocysteine S-methyltransferase (EC 2.1.1, 2.1.1.10), encoded by SAP1_RS11130.
- H2O + ATP + L-Methionine -> Phosphate + S-Adenosyl-L-methionine + Diphosphate in the cytoplasm. methionine adenosyltransferase (EC 2.5.1.6), encoded by SAP1_RS35425.
- L-Homocysteine + 5-Methyltetrahydrofolate -> 5,6,7,8-Tetrahydrofolate + L-Methionine + H+ in the cytoplasm. methionine synthase (EC 2.1.1.13), encoded by SAP1_RS34345.
- L-Homocysteine + 5-Methyltetrahydropteroyltri-L-glutamate -> L-Methionine + Tetrahydropteroyltri-L-glutamate in the cytoplasm. 5-methyltetrahydropteroyltriglutamate-homocysteine S-methyltransferase (EC 2.1.1.14), encoded by SAP1_RS10795.
- Succinyl-CoA + L-Homoserine -> O-Succinyl-L-homoserine + CoA in the cytoplasm. homoserine O-succinyltransferase (EC 2.3.1.46), no gene assigned.
- O-Succinyl-L-homoserine + L-Cysteine -> H+ + L-Cystathionine + Succinate in the cytoplasm. O-succinylhomoserine lyase (L-cysteine) (EC 2.5.1.48), encoded by SAP1_RS36375 or SAP1_RS17170.
- O-Succinyl-L-homoserine + Hydrogen sulfide -> L-Homocysteine + Succinate + H+ in the cytoplasm. O-succinylhomoserine lyase (H2S) (EC 2.5.1.-, 2.5.1.48), encoded by SAP1_RS36375 or SAP1_RS17170.
- H2O + O-Succinyl-L-homoserine -> H+ + 2-Oxobutanoate + Ammonium + Succinate in the cytoplasm. O-succinylhomoserine lyase (elimination), encoded by SAP1_RS36375 or SAP1_RS17170.
- L-Methionine Sulfoxide + Reduced thioredoxin -> L-Methionine + Oxidized thioredoxin + H2O in the cytoplasm. L-methionine-S-oxide reductase (EC 1.8.4.13, 1.8.4.14), encoded by (SAP1_RS37830 and SAP1_RS17180) or SAP1_RS22335 or SAP1_RS14660 or SAP1_RS22335 or SAP1_RS14660.
- L-methionine-R-sulfoxide + Reduced thioredoxin -> H2O + L-Methionine + Oxidized thioredoxin in the cytoplasm. L-methionine-R-sulfoxide reductase (EC 1.8.4.14), encoded by (SAP1_RS37830 and SAP1_RS11600) or SAP1_RS22335 or SAP1_RS14660 or SAP1_RS22335 or SAP1_RS14660.
- Putrescine + S-Adenosylmethioninamine -> 5-Methylthioadenosine + Spermidine + H+ in the cytoplasm. spermidine synthase (EC 2.5.1.16), encoded by SAP1_RS23425.
- 5-Methylthioadenosine + Phosphate -> 5-Methylthio-5-deoxy-D-ribose 1-phosphate + Adenine in the cytoplasm. 5'-methylthioadenosine phosphorylase (EC 2.4.2.28), encoded by SAP1_RS19065.
- 5-Methylthio-5-deoxy-D-ribose 1-phosphate <-> 5-Methylthio-5-deoxy-D-ribulose 1-phosphate in the cytoplasm. 5-methylthioribose-1-phosphate isomerase (EC 5.3.1.23), encoded by SAP1_RS26185 or SAP1_RS34300.
- S-Adenosylmethioninamine + Spermidine -> 5-Methylthioadenosine + Spermine + H+ in the cytoplasm. spermine synthase (EC 2.5.1.16, 2.5.1.22), encoded by SAP1_RS23425.